Fatty acid synthesis in Acinetobacter radioresistens NIPH 2130 (part 1 of 2)
Subsystem of AGORA 1.03 Acinetobacter radioresistens NIPH 2130, a genome-scale metabolic model of Acinetobacter radioresistens NIPH 2130. It holds 142 reactions and 30 genes.

1. 3-hydroxyacyl-[acyl-carrier-protein] dehydratase (n-C12:1) (3HAD121), EC 4.2.1.61
   (R)-3-hydroxy-cis-dodec-5-enoyl-[acyl-carrier protein] => H2O + trans-3-cis-5-dodecenoyl-[acyl-carrier protein]  (cytosol)

2. 3-hydroxyacyl-[acyl-carrier-protein] dehydratase (n-C14:1) (3HAD141), EC 4.2.1.61
   (R)-3-hydroxy-cis-myristol-7-eoyl-[acyl-carrier protein] => H2O + trans-3-cis-7-myristoleoyl-[acyl-carrier protein]  (cytosol)

3. 3-hydroxyacyl-[acyl-carrier-protein] dehydratase (n-C16:1) (3HAD161), EC 4.2.1.61
   (R)-3-hydroxy-cis-palm-9-eoyl-[acyl-carrier protein] => H2O + trans-3-cis-9-palmitoleoyl-[acyl-carrier protein]  (cytosol)

4. 3-hydroxyacyl-[acyl-carrier-protein] dehydratase (n-C18:1) (3HAD181), EC 4.2.1.61
   (R)-3-hydroxy-cis-vacc-11-enoyl-[acyl-carrier protein] => H2O + trans-3-cis-11-vacceoyl-[acyl-carrier protein]  (cytosol)

5. 3-oxoacyl-[acyl-carrier-protein] synthase (n-C12:1) (3OAS121), EC 2.3.1.41
   cis-dec-3-enoyl-[acyl-carrier protein] (n-C10:1) + H+ + Malonyl-[acyl-carrier protein] => 3-oxo-cis-dodec-5-enoyl-[acyl-carrier protein] + acyl carrier protein + CO2  (cytosol)

6. acyl-[acyl-carrier-protein] synthetase  (n-C18:0) (AACPS6), EC 6.2.1.20
   acyl carrier protein + ATP + octadecanoate (n-C18:0) => AMP + Octadecanoyl-ACP (n-C18:0ACP) + Diphosphate  (cytosol)

7. acyl-[acyl-carrier-protein] synthetase  (n-C12:0) (AACPS7), EC 6.2.1.
   acyl carrier protein + ATP + laurate => AMP + Dodecanoyl-ACP (n-C12:0ACP) + Diphosphate  (cytosol)

8. 3-oxoacyl-[acyl-carrier-protein] synthase (n-C14:0) (3OAS140), EC 2.3.1.86
   Dodecanoyl-ACP (n-C12:0ACP) + H+ + Malonyl-[acyl-carrier protein] => 3-Oxotetradecanoyl-[acyl-carrier protein] + acyl carrier protein + CO2  (cytosol)
   Genes: (g.31202.CDS.2458 and unknown gene) or g.31202.CDS.2641

9. 3-oxoacyl-[acyl-carrier-protein] reductase (n-C14:0) (3OAR140), EC 1.1.1.100, 2.3.1.-, 2.3.1.85
   3-Oxotetradecanoyl-[acyl-carrier protein] + H+ + NADPH <=> (R)-3-Hydroxytetradecanoyl-[acyl-carrier protein] + NADP+  (cytosol)
   Genes: g.31202.CDS.1160 or g.31202.CDS.212 or g.31202.CDS.1458 or g.31202.CDS.740 or g.31202.CDS.2429 or g.31202.CDS.369 or g.31202.CDS.1699 or g.31202.CDS.2166 or g.31202.CDS.2409 or g.31202.CDS.577

10. 3-hydroxyacyl-[acyl-carrier-protein] dehydratase (n-C14:0) (3HAD140), EC 2.3.1.-, 2.3.1.85, 2.3.1.86
   (R)-3-Hydroxytetradecanoyl-[acyl-carrier protein] => H2O + trans-Tetradec-2-enoyl-[acyl-carrier protein]  (cytosol)

11. enoyl-[acyl-carrier-protein] reductase (NADH) (n-C14:0) (EAR140x), EC 2.3.1.-
   H+ + NADH + trans-Tetradec-2-enoyl-[acyl-carrier protein] => Myristoyl-ACP (n-C14:0ACP) + NAD+  (cytosol)
   Genes: g.31202.CDS.939

12. 3-oxoacyl-[acyl-carrier-protein] synthase (n-C16:0) (3OAS160), EC 2.3.1.86
   H+ + Malonyl-[acyl-carrier protein] + Myristoyl-ACP (n-C14:0ACP) => 3-Oxohexadecanoyl-[acyl-carrier protein] + acyl carrier protein + CO2  (cytosol)
   Genes: (unknown gene and g.31202.CDS.2458) or g.31202.CDS.2641

13. 3-oxoacyl-[acyl-carrier-protein] reductase (n-C16:0) (3OAR160), EC 1.1.1.100, 2.3.1.-, 2.3.1.85
   3-Oxohexadecanoyl-[acyl-carrier protein] + H+ + NADPH <=> R-3-hydroxypalmitoyl-[acyl-carrier protein] + NADP+  (cytosol)
   Genes: g.31202.CDS.740 or g.31202.CDS.1458 or g.31202.CDS.212 or g.31202.CDS.1160 or g.31202.CDS.577 or g.31202.CDS.2409 or g.31202.CDS.2166 or g.31202.CDS.369 or g.31202.CDS.1699 or g.31202.CDS.2429

14. 3-hydroxyacyl-[acyl-carrier-protein] dehydratase (n-C16:0) (3HAD160), EC 2.3.1.-, 2.3.1.85, 2.3.1.86
   R-3-hydroxypalmitoyl-[acyl-carrier protein] => H2O + trans-Hexadec-2-enoyl-[acyl-carrier protein]  (cytosol)

15. enoyl-[acyl-carrier-protein] reductase (NADH) (n-C16:0) (EAR160x), EC 1.3.1.9
   H+ + NADH + trans-Hexadec-2-enoyl-[acyl-carrier protein] => NAD+ + Palmitoyl-ACP (n-C16:0ACP)  (cytosol)
   Genes: g.31202.CDS.939

16. 3-oxoacyl-[acyl-carrier-protein] synthase (n-C18:0) (3OAS180), EC 2.3.1.41
   H+ + Malonyl-[acyl-carrier protein] + Palmitoyl-ACP (n-C16:0ACP) => 3-Oxooctadecanoyl-[acyl-carrier protein] + acyl carrier protein + CO2  (cytosol)
   Genes: unknown gene and g.31202.CDS.2458

17. 3-oxoacyl-[acyl-carrier-protein] reductase (n-C18:0) (3OAR180), EC 1.1.1.100
   3-Oxooctadecanoyl-[acyl-carrier protein] + H+ + NADPH <=> (R)-3-Hydroxyoctadecanoyl-[acyl-carrier protein] + NADP+  (cytosol)
   Genes: g.31202.CDS.212 or g.31202.CDS.1160 or g.31202.CDS.740 or g.31202.CDS.1458 or g.31202.CDS.2166 or g.31202.CDS.1699 or g.31202.CDS.369 or g.31202.CDS.2429 or g.31202.CDS.577 or g.31202.CDS.2409

18. 3-hydroxyacyl-[acyl-carrier-protein] dehydratase (n-C18:0) (3HAD180), EC 2.3.1.-, 4.2.1.-, 4.2.1.61
   (R)-3-Hydroxyoctadecanoyl-[acyl-carrier protein] => H2O + trans-octadec-2-enoyl-[acyl-carrier protein]  (cytosol)

19. enoyl-[acyl-carrier-protein] reductase (NADH) (n-C18:0) (EAR180x), EC 1.3.1.9
   H+ + NADH + trans-octadec-2-enoyl-[acyl-carrier protein] => NAD+ + Octadecanoyl-ACP (n-C18:0ACP)  (cytosol)
   Genes: g.31202.CDS.939

20. 3-hydroxy-palmetoyl-ACP synthesis (KAS_HP)
   2 H+ + Malonyl-[acyl-carrier protein] + Myristoyl-ACP (n-C14:0ACP) + NADPH => R-3-hydroxypalmitoyl-[acyl-carrier protein] + acyl carrier protein + CO2 + NADP+  (cytosol)

21. 3-oxoacyl-[acyl-carrier-protein] synthase (n-C14:1) (3OAS141), EC 2.3.1.41
   cis-dodec-5-enoyl-[acyl-carrier protein] (n-C12:1) + H+ + Malonyl-[acyl-carrier protein] => 3-oxo-cis-myristol-7-eoyl-[acyl-carrier protein] + acyl carrier protein + CO2  (cytosol)

22. 3-oxoacyl-[acyl-carrier-protein] synthase (n-C16:1) (3OAS161), EC 2.3.1.41
   H+ + Malonyl-[acyl-carrier protein] + cis-tetradec-7-enoyl-[acyl-carrier protein] (n-C14:1) => 3-oxo-cis-palm-9-eoyl-[acyl-carrier protein] + acyl carrier protein + CO2  (cytosol)

23. 3-oxoacyl-[acyl-carrier-protein] synthase (n-C18:1) (3OAS181), EC 2.3.1.179
   H+ + cis-hexadec-9-enoyl-[acyl-carrier protein] (n-C16:1) + Malonyl-[acyl-carrier protein] => 3-oxo-cis-vacc-11-enoyl-[acyl-carrier protein] + acyl carrier protein + CO2  (cytosol)

24. 2-methylpropionyl-ACPmalonyl-[acyl-carrier-protein] C-acyltransferase (decarboxylating) (3OAS2M3)
   2-methylpropionyl-ACP,isobutyryl-ACP + H+ + Malonyl-[acyl-carrier protein] => 4-methyl-3-oxo-pentanoyl-ACP + acyl carrier protein + CO2  (cytosol)
   Genes: g.31202.CDS.2458 and unknown gene

25. 4-methyl-3-oxo-pentanoyl-ACPNADP+ oxidoreductase (3OAR4M5)
   4-methyl-3-oxo-pentanoyl-ACP + H+ + NADPH <=> 4-methyl-3-hydroxy-pentanoyl-ACP + NADP+  (cytosol)
   Genes: g.31202.CDS.1458 or g.31202.CDS.740 or g.31202.CDS.1160 or g.31202.CDS.212 or g.31202.CDS.2409 or g.31202.CDS.577 or g.31202.CDS.2429 or g.31202.CDS.1699 or g.31202.CDS.369 or g.31202.CDS.2166

26. 3-methylbutanoyl-ACPmalonyl-[acyl-carrier-protein] C-acyltransferase (decarboxylating) (3OAS3M4)
   3-methylbutanoyl-ACP,isovaleryl-ACP + H+ + Malonyl-[acyl-carrier protein] => 5-methyl-3-oxo-hexanoyl-ACP + acyl carrier protein + CO2  (cytosol)
   Genes: g.31202.CDS.2458 and unknown gene

27. 5-methyl-3-oxo-hexanoyl-ACPNADP+ oxidoreductase (3OAR5M6)
   5-methyl-3-oxo-hexanoyl-ACP + H+ + NADPH <=> 5-methyl-3-hydroxy-hexanoyl-ACP + NADP+  (cytosol)
   Genes: g.31202.CDS.2409 or g.31202.CDS.577 or g.31202.CDS.2429 or g.31202.CDS.369 or g.31202.CDS.1699 or g.31202.CDS.2166 or g.31202.CDS.1458 or g.31202.CDS.740 or g.31202.CDS.1160 or g.31202.CDS.212

28. 5-methyl-3-hydroxy-hexanoyl-ACP hydro-lyase (3HAD5M6)
   5-methyl-3-hydroxy-hexanoyl-ACP => 5-methyl-trans-hex-2-enoyl-ACP + H2O  (cytosol)
   Genes: unknown gene

29. 5-methyl-trans-hex-2-enoyl-ACPNAD+ oxidoreductase (A-specific) (EAR5M6x)
   5-methyl-trans-hex-2-enoyl-ACP + H+ + NADH => 5-methyl-hexanoyl-ACP + NAD+  (cytosol)
   Genes: g.31202.CDS.939

30. 5-methyl-hexanoyl-ACPmalonyl-[acyl-carrier-protein] C-acyltransferase (decarboxylating) (3OAS5M6)
   5-methyl-hexanoyl-ACP + H+ + Malonyl-[acyl-carrier protein] => 7-methyl-3-oxo-octanoyl-ACP + acyl carrier protein + CO2  (cytosol)
   Genes: unknown gene and g.31202.CDS.2458

31. 7-methyl-3-oxo-octanoyl-ACPNADP+ oxidoreductase (3OAR7M8)
   7-methyl-3-oxo-octanoyl-ACP + H+ + NADPH <=> 7-methyl-3-hydroxy-octanoyl-ACP + NADP+  (cytosol)
   Genes: g.31202.CDS.212 or g.31202.CDS.1160 or g.31202.CDS.740 or g.31202.CDS.1458 or g.31202.CDS.2166 or g.31202.CDS.2429 or g.31202.CDS.369 or g.31202.CDS.1699 or g.31202.CDS.577 or g.31202.CDS.2409

32. 7-methyl-3-hydroxy-octanoyl-ACP hydro-lyase (3HAD7M8)
   7-methyl-3-hydroxy-octanoyl-ACP => 7-methyl-trans-oct-2-enoyl-ACP + H2O  (cytosol)
   Genes: unknown gene

33. 7-methyl-trans-oct-2-enoyl-ACPNAD+ oxidoreductase (A-specific) (EAR7M8x)
   7-methyl-trans-oct-2-enoyl-ACP + H+ + NADH => 7-methyl-octanoyl-ACP + NAD+  (cytosol)
   Genes: g.31202.CDS.939

34. 7-methyl-octanoyl-ACPmalonyl-[acyl-carrier-protein] C-acyltransferase (decarboxylating) (3OAS7M8)
   7-methyl-octanoyl-ACP + H+ + Malonyl-[acyl-carrier protein] => 9-methyl-3-oxo-decanoyl-ACP + acyl carrier protein + CO2  (cytosol)
   Genes: g.31202.CDS.2458 and unknown gene

35. 9-methyl-3-oxo-decanoyl-ACPNADP+ oxidoreductase (3OAR9M10)
   9-methyl-3-oxo-decanoyl-ACP + H+ + NADPH <=> 9-methyl-3-hydroxy-decanoyl-ACP + NADP+  (cytosol)
   Genes: g.31202.CDS.2166 or g.31202.CDS.2429 or g.31202.CDS.1699 or g.31202.CDS.369 or g.31202.CDS.577 or g.31202.CDS.2409 or g.31202.CDS.212 or g.31202.CDS.1160 or g.31202.CDS.740 or g.31202.CDS.1458

36. 9-methyl-3-hydroxy-decanoyl-ACP hydro-lyase (3HAD9M10)
   9-methyl-3-hydroxy-decanoyl-ACP => 9-methyl-trans-dec-2-enoyl-ACP + H2O  (cytosol)
   Genes: unknown gene

37. 9-methyl-trans-dec-2-enoyl-ACPNAD+ oxidoreductase (A-specific) (EAR9M10x)
   9-methyl-trans-dec-2-enoyl-ACP + H+ + NADH => 9-methyl-decanoyl-ACP + NAD+  (cytosol)
   Genes: g.31202.CDS.939

38. 9-methyl-decanoyl-ACPmalonyl-[acyl-carrier-protein] C-acyltransferase (decarboxylating) (3OAS9M10)
   9-methyl-decanoyl-ACP + H+ + Malonyl-[acyl-carrier protein] => 11-methyl-3-oxo-dodecanoyl-ACP + acyl carrier protein + CO2  (cytosol)
   Genes: unknown gene and g.31202.CDS.2458

39. 11-methyl-3-oxo-dodecanoyl-ACPNADP+ oxidoreductase (3OAR11M12)
   11-methyl-3-oxo-dodecanoyl-ACP + H+ + NADPH <=> 11-methyl-3-hydroxy-dodecanoyl-ACP + NADP+  (cytosol)
   Genes: g.31202.CDS.577 or g.31202.CDS.2409 or g.31202.CDS.2166 or g.31202.CDS.369 or g.31202.CDS.1699 or g.31202.CDS.2429 or g.31202.CDS.740 or g.31202.CDS.1458 or g.31202.CDS.212 or g.31202.CDS.1160

40. 11-methyl-3-hydroxy-dodecanoyl-ACP hydro-lyase (3HAD11M12)
   11-methyl-3-hydroxy-dodecanoyl-ACP => 11-methyl-trans-dodec-2-enoyl-ACP + H2O  (cytosol)
   Genes: unknown gene

41. 11-methyl-trans-dodec-2-enoyl-ACPNAD+ oxidoreductase (A-specific) (EAR11M12x)
   11-methyl-trans-dodec-2-enoyl-ACP + H+ + NADH => 11-methyl-dodecanoyl-ACP + NAD+  (cytosol)
   Genes: g.31202.CDS.939

42. 11-methyl-dodecanoyl-ACPmalonyl-[acyl-carrier-protein] C-acyltransferase (decarboxylating) (3OAS11M12)
   11-methyl-dodecanoyl-ACP + H+ + Malonyl-[acyl-carrier protein] => 13-methyl-3-oxo-tetra-decanoyl-ACP + acyl carrier protein + CO2  (cytosol)
   Genes: unknown gene and g.31202.CDS.2458

43. 13-methyl-3-oxo-tetra-decanoyl-ACPNADP+ oxidoreductase (3OAR13M14)
   13-methyl-3-oxo-tetra-decanoyl-ACP + H+ + NADPH <=> 13-methyl-3-hydroxy-tetra-decanoyl-ACP + NADP+  (cytosol)
   Genes: g.31202.CDS.212 or g.31202.CDS.1160 or g.31202.CDS.740 or g.31202.CDS.1458 or g.31202.CDS.2166 or g.31202.CDS.2429 or g.31202.CDS.369 or g.31202.CDS.1699 or g.31202.CDS.577 or g.31202.CDS.2409

44. 13-methyl-3-hydroxy-tetra-decanoyl-ACP hydro-lyase (3HAD13M14)
   13-methyl-3-hydroxy-tetra-decanoyl-ACP => 13-methyl-trans-tetra-dec-2-enoyl-ACP + H2O  (cytosol)
   Genes: unknown gene

45. 13-methyl-trans-tetra-dec-2-enoyl-ACPNAD+ oxidoreductase (A-specific) (EAR13M14x)
   13-methyl-trans-tetra-dec-2-enoyl-ACP + H+ + NADH => 13-methyl-tetra-decanoyl-ACP + NAD+  (cytosol)
   Genes: g.31202.CDS.939

46. 13-methyl-tetra-decanoyl-ACPmalonyl-[acyl-carrier-protein] C-acyltransferase (decarboxylating) (3OAS13M14)
   13-methyl-tetra-decanoyl-ACP + H+ + Malonyl-[acyl-carrier protein] => 15-methyl-3-oxo-hexa-decanoyl-ACP + acyl carrier protein + CO2  (cytosol)
   Genes: g.31202.CDS.2458 and unknown gene

47. 15-methyl-3-oxo-hexa-decanoyl-ACPNADP+ oxidoreductase (3OAR15M16)
   15-methyl-3-oxo-hexa-decanoyl-ACP + H+ + NADPH <=> 15-methyl-3-hydroxy-hexa-decanoyl-ACP + NADP+  (cytosol)
   Genes: g.31202.CDS.577 or g.31202.CDS.2409 or g.31202.CDS.2166 or g.31202.CDS.2429 or g.31202.CDS.369 or g.31202.CDS.1699 or g.31202.CDS.740 or g.31202.CDS.1458 or g.31202.CDS.212 or g.31202.CDS.1160

48. 15-methyl-3-hydroxy-hexa-decanoyl-ACP hydro-lyase (3HAD15M16)
   15-methyl-3-hydroxy-hexa-decanoyl-ACP => 15-methyl-trans-hexa-dec-2-enoyl-ACP + H2O  (cytosol)
   Genes: unknown gene

49. 15-methyl-trans-hexa-dec-2-enoyl-ACPNAD+ oxidoreductase (A-specific) (EAR15M16x)
   15-methyl-trans-hexa-dec-2-enoyl-ACP + H+ + NADH => 15-methyl-hexa-decanoyl-ACP + NAD+  (cytosol)
   Genes: g.31202.CDS.939

50. 4-methyl-3-oxo-hexanoyl-ACPmalonyl-[acyl-carrier-protein] C-acyltransferase (decarboxylating) (3OAS4M3O6)
   2-methylbutanoyl-ACP,2-methylbutyryl-ACP + H+ + Malonyl-[acyl-carrier protein] => 4-methyl-3-oxo-hexanoyl-ACP + acyl carrier protein + CO2  (cytosol)
   Genes: unknown gene and g.31202.CDS.2458

51. 4-methyl-3-oxo-hexanoyl-ACPNADP+ oxidoreductase (3OAR4M6)
   4-methyl-3-oxo-hexanoyl-ACP + H+ + NADPH <=> 4-methyl-3-hydroxy-hexanoyl-ACP + NADP+  (cytosol)
   Genes: g.31202.CDS.1458 or g.31202.CDS.740 or g.31202.CDS.1160 or g.31202.CDS.212 or g.31202.CDS.2409 or g.31202.CDS.577 or g.31202.CDS.369 or g.31202.CDS.1699 or g.31202.CDS.2429 or g.31202.CDS.2166

52. 4-methyl-3-hydroxy-hexanoyl-ACP hydro-lyase (3HAD4M6)
   4-methyl-3-hydroxy-hexanoyl-ACP => 4-methyl-trans-hex-2-enoyl-ACP + H2O  (cytosol)
   Genes: unknown gene

53. 4-methyl-trans-hex-2-enoyl-ACPNAD+ oxidoreductase (A-specific) (EAR4M6x)
   4-methyl-trans-hex-2-enoyl-ACP + H+ + NADH => 4-methyl-hexanoyl-ACP + NAD+  (cytosol)
   Genes: g.31202.CDS.939

54. 4-methyl-hexanoyl-ACPmalonyl-[acyl-carrier-protein] C-acyltransferase (decarboxylating) (3OAS4M6)
   4-methyl-hexanoyl-ACP + H+ + Malonyl-[acyl-carrier protein] => 6-methyl-3-oxo-octanoyl-ACP + acyl carrier protein + CO2  (cytosol)
   Genes: unknown gene and g.31202.CDS.2458

55. 6-methyl-3-oxo-octanoyl-ACPNADP+ oxidoreductase (3OAR6M8)
   6-methyl-3-oxo-octanoyl-ACP + H+ + NADPH <=> 6-methyl-3-hydroxy-octanoyl-ACP + NADP+  (cytosol)
   Genes: g.31202.CDS.2166 or g.31202.CDS.2429 or g.31202.CDS.369 or g.31202.CDS.1699 or g.31202.CDS.577 or g.31202.CDS.2409 or g.31202.CDS.212 or g.31202.CDS.1160 or g.31202.CDS.740 or g.31202.CDS.1458

56. 6-methyl-3-hydroxy-octanoyl-ACP hydro-lyase (3HAD6M8)
   6-methyl-3-hydroxy-octanoyl-ACP => 6-methyl-trans-oct-2-enoyl-ACP + H2O  (cytosol)
   Genes: unknown gene

57. 6-methyl-trans-oct-2-enoyl-ACPNAD+ oxidoreductase (A-specific) (EAR6M8x)
   6-methyl-trans-oct-2-enoyl-ACP + H+ + NADH => 6-methyl-octanoyl-ACP + NAD+  (cytosol)
   Genes: g.31202.CDS.939

58. 6-methyl-octanoyl-ACPmalonyl-[acyl-carrier-protein] C-acyltransferase (decarboxylating) (3OAS6M8)
   6-methyl-octanoyl-ACP + H+ + Malonyl-[acyl-carrier protein] => 8-methyl-3-oxo-decanoyl-ACP + acyl carrier protein + CO2  (cytosol)
   Genes: unknown gene and g.31202.CDS.2458

59. 8-methyl-3-oxo-decanoyl-ACPNADP+ oxidoreductase (3OAR8M10)
   8-methyl-3-oxo-decanoyl-ACP + H+ + NADPH <=> 8-methyl-3-hydroxy-decanoyl-ACP + NADP+  (cytosol)
   Genes: g.31202.CDS.212 or g.31202.CDS.1160 or g.31202.CDS.740 or g.31202.CDS.1458 or g.31202.CDS.2166 or g.31202.CDS.1699 or g.31202.CDS.369 or g.31202.CDS.2429 or g.31202.CDS.577 or g.31202.CDS.2409

60. 8-methyl-3-hydroxy-decanoyl-ACP hydro-lyase (3HAD8M10)
   8-methyl-3-hydroxy-decanoyl-ACP => 8-methyl-trans-dec-2-enoyl-ACP + H2O  (cytosol)
   Genes: unknown gene

61. 8-methyl-trans-dec-2-enoyl-ACPNAD+ oxidoreductase (A-specific) (EAR8M10x)
   8-methyl-trans-dec-2-enoyl-ACP + H+ + NADH => 8-methyl-decanoyl-ACP + NAD+  (cytosol)
   Genes: g.31202.CDS.939

62. 8-methyl-decanoyl-ACPmalonyl-[acyl-carrier-protein] C-acyltransferase (decarboxylating) (3OAS8M10)
   8-methyl-decanoyl-ACP + H+ + Malonyl-[acyl-carrier protein] => 10-methyl-3-oxo-dodecanoyl-ACP + acyl carrier protein + CO2  (cytosol)
   Genes: g.31202.CDS.2458 and unknown gene

63. 10-methyl-3-oxo-dodecanoyl-ACPNADP+ oxidoreductase (3OAR10M12)
   10-methyl-3-oxo-dodecanoyl-ACP + H+ + NADPH <=> 10-methyl-3-hydroxy-dodecanoyl-ACP + NADP+  (cytosol)
   Genes: g.31202.CDS.1699 or g.31202.CDS.369 or g.31202.CDS.2429 or g.31202.CDS.2166 or g.31202.CDS.2409 or g.31202.CDS.577 or g.31202.CDS.1160 or g.31202.CDS.212 or g.31202.CDS.1458 or g.31202.CDS.740

64. 10-methyl-3-hydroxy-dodecanoyl-ACP hydro-lyase (3HAD10M12)
   10-methyl-3-hydroxy-dodecanoyl-ACP => 10-methyl-trans-dodec-2-enoyl-ACP + H2O  (cytosol)
   Genes: unknown gene

65. 10-methyl-trans-dodec-2-enoyl-ACPNAD+ oxidoreductase (A-specific) (EAR10M12x)
   10-methyl-trans-dodec-2-enoyl-ACP + H+ + NADH => 10-methyl-dodecanoyl-ACP + NAD+  (cytosol)
   Genes: g.31202.CDS.939

66. 10-methyl-dodecanoyl-ACPmalonyl-[acyl-carrier-protein] C-acyltransferase (decarboxylating) (3OAS10M12)
   10-methyl-dodecanoyl-ACP + H+ + Malonyl-[acyl-carrier protein] => 12-methyl-3-oxo-tetra-decanoyl-ACP + acyl carrier protein + CO2  (cytosol)
   Genes: g.31202.CDS.2458 and unknown gene

67. 12-methyl-3-oxo-tetra-decanoyl-ACPNADP+ oxidoreductase (3OAR12M14)
   12-methyl-3-oxo-tetra-decanoyl-ACP + H+ + NADPH <=> 12-methyl-3-hydroxy-tetra-decanoyl-ACP + NADP+  (cytosol)
   Genes: g.31202.CDS.2429 or g.31202.CDS.1699 or g.31202.CDS.369 or g.31202.CDS.2166 or g.31202.CDS.2409 or g.31202.CDS.577 or g.31202.CDS.1160 or g.31202.CDS.212 or g.31202.CDS.1458 or g.31202.CDS.740

68. 12-methyl-3-hydroxy-tetra-decanoyl-ACP hydro-lyase (3HAD12M14)
   12-methyl-3-hydroxy-tetra-decanoyl-ACP => 12-methyl-trans-tetra-dec-2-enoyl-ACP + H2O  (cytosol)
   Genes: unknown gene

69. 12-methyl-trans-tetra-dec-2-enoyl-ACPNAD+ oxidoreductase (A-specific) (EAR12M14x)
   12-methyl-trans-tetra-dec-2-enoyl-ACP + H+ + NADH => 12-methyl-tetra-decanoyl-ACP + NAD+  (cytosol)
   Genes: g.31202.CDS.939

70. 12-methyl-tetra-decanoyl-ACPmalonyl-[acyl-carrier-protein] C-acyltransferase (decarboxylating) (3OAS12M14)
   12-methyl-tetra-decanoyl-ACP + H+ + Malonyl-[acyl-carrier protein] => 14-methyl-3-oxo-hexa-decanoyl-ACP + acyl carrier protein + CO2  (cytosol)
   Genes: unknown gene and g.31202.CDS.2458

71. 14-methyl-3-oxo-hexa-decanoyl-ACPNADP+ oxidoreductase (3OAR14M16)
   14-methyl-3-oxo-hexa-decanoyl-ACP + H+ + NADPH <=> 14-methyl-3-hydroxy-hexa-decanoyl-ACP + NADP+  (cytosol)
   Genes: g.31202.CDS.2409 or g.31202.CDS.577 or g.31202.CDS.369 or g.31202.CDS.1699 or g.31202.CDS.2429 or g.31202.CDS.2166 or g.31202.CDS.1458 or g.31202.CDS.740 or g.31202.CDS.1160 or g.31202.CDS.212

72. 14-methyl-3-hydroxy-hexa-decanoyl-ACP hydro-lyase (3HAD14M16)
   14-methyl-3-hydroxy-hexa-decanoyl-ACP => 14-methyl-trans-hexa-dec-2-enoyl-ACP + H2O  (cytosol)
   Genes: unknown gene

73. 14-methyl-trans-hexa-dec-2-enoyl-ACPNAD+ oxidoreductase (A-specific) (EAR14M16x)
   14-methyl-trans-hexa-dec-2-enoyl-ACP + H+ + NADH => 14-methyl-hexa-decanoyl-ACP + NAD+  (cytosol)
   Genes: g.31202.CDS.939

74. 10-methyl-trans-undec-2-enoyl-ACPNAD+ oxidoreductase (A-specific) (EAR10M11x)
   10-methyl-trans-undec-2-enoyl-ACP + H+ + NADH => 10-methyl-undecanoyl-ACP + NAD+  (cytosol)
   Genes: g.31202.CDS.939

75. 10-methyl-undecanoyl-ACPmalonyl-[acyl-carrier-protein] C-acyltransferase (decarboxylating) (3OAS10M11)
   10-methyl-undecanoyl-ACP + H+ + Malonyl-[acyl-carrier protein] => 12-methyl-3-oxo-tridecanoyl-ACP + acyl carrier protein + CO2  (cytosol)
   Genes: unknown gene and g.31202.CDS.2458